Glycerophospholipid metabolism in Streptococcus salivarius
Subsystem of 1304.1551 (emmamglass/ProbioticsAndWomensHealth), a genome-scale metabolic model of Streptococcus salivarius. It holds 8 reactions and 8 genes.
The model file names no subsystems; reactions are grouped by the subsystem or pathway that their identifiers have in BiGG, VMH, KEGG or MetaCyc, so a group may be only a fragment of its pathway.
Identifiers like strs:SSAL8618_09370 are KEGG genes, often of other species, which seem to stand in for this genome's matching genes.

- Glycerol-3-phosphate + NAD <-> NADH + H+ + Glycerone-phosphate in the cytosol. 1.1.1.8-RXN (EC 1.1.1.94), encoded by strs:SSAL8618_09370.
- NADP + Glycerol-3-phosphate <-> NADPH + H+ + Glycerone-phosphate in the cytosol. Glycerol-3-Phosphate Dehydrogenase (Nad(P)+)-(Nadp) (EC 1.1.1.94), encoded by strs:SSAL8618_09370.
- H+ + ps_BS <-> Phosphatidylethanolamine + CO2 in the cytosol. Phsophatidyl-L-serine carboxy-lyase (EC 4.1.1.65), encoded by lbj:LBJ_1632.
- CTP + 1,2-diacyl-sn-glycerol 3-phosphate <-> PPi + CDP-diacylglycerol in the cytosol. CTP:phosphatidate cytidyltransferase (EC 2.7.7.41), encoded by stj:SALIVA_0197.
- Glycerol-3-phosphate + CDP-diacylglycerol <-> Phosphatidylglycerophosphate + CMP + H+ in the cytosol. CDPdiacylglycerol:sn-glycerol-3-phosphate 3-phosphatidyltransferase (EC 2.7.8.5), encoded by ssr:SALIVB_2138 or hru:Halru_2656.
- H2O + Phosphatidylglycerophosphate <-> Phosphate + Phosphatidylglycerol in the cytosol. Phosphatidylglycerophosphate phosphohydrolase (EC 3.1.3.27), encoded by stg:MGAS15252_1403.
- 2 Phosphatidylglycerol <-> Cardiolipin + Glycerol in the cytosol. cardiolipin synthase (EC 2.7.8.-), encoded by ssr:SALIVB_0804 or stj:SALIVA_1298.
- CTP + Glycerol-3-phosphate <-> CDPglycerol + PPi in the cytosol. CTP:sn-glycerol-3-phosphate cytidylyltransferase (EC 2.7.7.39), no gene assigned.

Genes: strs:SSAL8618_09370, ssr:SALIVB_2138, hru:Halru_2656, lbj:LBJ_1632, ssr:SALIVB_0804, stj:SALIVA_1298, stj:SALIVA_0197, stg:MGAS15252_1403